De Novo Triacylglycerol Biosynthesis TG(18:1(11Z)/22:5(4Z,7Z,10Z,13Z,16Z)/22:5(4Z,7Z,10Z,13Z,16Z)) (SMP0022022, PW022897)

Organism: Homo sapiens
Category: Metabolite Pathway / Metabolic

Summary:
A triglyceride (TG, triacylglycerol, TAG, or triacylglyceride) is an ester derived from glycerol and three fatty acids. Triglycerides are the main constituents of body fat in humans and other animals, as well as vegetable fat. They are also present in the blood to enable the bidirectional transference of adipose fat and blood glucose from the liver, and are a major component of human skin oils. (Wikipedia) De novo biosynthesis of triglycerides is also known as the phosphatidic acid pathway, and it is mainly associated with the liver and adipose tissue. All membrane-localized enzymes are coloured dark green in the image. First, dihydroxyacetone phosphate (or glycerone phosphate) from glycolysis is used by the cytosolic enzyme glycerol-3-phosphate dehydrogenase [NAD(+)] to synthesize sn-glycerol 3-phosphate. Second, the mitochondrial outer membrane enzyme glycerol-3-phosphate acyltransferase esterifies an acyl-group to the sn-1 position of sn-glycerol 3-phosphate to form 1-acyl-sn-glycerol 3-phosphate (lysophosphatidic acid or LPA). The next three steps are localized to the endoplasmic reticulum membrane. The enzyme 1-acyl-sn-glycerol-3-phosphate acyltransferase converts LPA into phosphatidic acid (1,2-diacyl-sn-glycerol 3-phosphate) by esterifying an acyl-group to the sn-2 position of the glycerol backbone. Next, magnesium-dependent phosphatidate phosphatase catalyzes the conversion of phosphatidic acid into diacylglycerol. Last, the enzyme diacylglycerol O-acyltransferase synthesizes triacylglycerol from diacylglycerol and a fatty acyl-CoA.

Reactions and transport:
1. NADH + Dihydroxyacetone phosphate + Hydrogen Ion => NAD + Glycerol 3-phosphate; catalysed by Glycerol-3-phosphate dehydrogenase [NAD(+)], cytoplasmic (GPD1)
2. Glycerol 3-phosphate + cis-Vaccenoyl-CoA => Coenzyme A + LPA(18:1(11Z)/0:0); catalysed by Glycerol-3-phosphate acyltransferase 1, mitochondrial (GPAM)
3. Osbondoyl-CoA + LPA(18:1(11Z)/0:0) => Coenzyme A + PA(18:1(11Z)/22:5(4Z,7Z,10Z,13Z,16Z)); catalysed by 1-acyl-sn-glycerol-3-phosphate acyltransferase alpha (AGPAT1)
4. Water + PA(18:1(11Z)/22:5(4Z,7Z,10Z,13Z,16Z)) => DG(18:1(11Z)/22:5(4Z,7Z,10Z,13Z,16Z)/0:0) + Phosphate; catalysed by Phosphatidate phosphatase LPIN1 (LPIN1)
5. DG(18:1(11Z)/22:5(4Z,7Z,10Z,13Z,16Z)/0:0) + Osbondoyl-CoA => Coenzyme A + TG(18:1(11Z)/22:5(4Z,7Z,10Z,13Z,16Z)/22:5(4Z,7Z,10Z,13Z,16Z)); catalysed by Diacylglycerol O-acyltransferase 1 (DGAT1)

Linked pathways:
Glycolysis via Dihydroxyacetone phosphate

Proteins:
Glycerol-3-phosphate acyltransferase 1, mitochondrial (GPAM, Q9HCL2); Glycerol-3-phosphate dehydrogenase [NAD(+)], cytoplasmic (GPD1, P21695); 1-acyl-sn-glycerol-3-phosphate acyltransferase alpha (AGPAT1, Q99943); Diacylglycerol O-acyltransferase 1 (DGAT1, O75907); Phosphatidate phosphatase LPIN1 (LPIN1, Q14693)

Metabolites:
Coenzyme A; DG(18:1(11Z)/22:5(4Z,7Z,10Z,13Z,16Z)/0:0); Dihydroxyacetone phosphate; Glycerol 3-phosphate; Hydrogen Ion; LPA(18:1(11Z)/0:0); NAD; NADH; Osbondoyl-CoA; PA(18:1(11Z)/22:5(4Z,7Z,10Z,13Z,16Z)); Phosphate; TG(18:1(11Z)/22:5(4Z,7Z,10Z,13Z,16Z)/22:5(4Z,7Z,10Z,13Z,16Z)); Water; cis-Vaccenoyl-CoA

References:
PMID 18238778, PMID 21873652, PMID 16214399, PMID 8944226, PMID 24549054, PMID 7772607, PMID 14702039, PMID 17974005